One subsystem of Path2Models BMID000000141096, a genome-scale metabolic model of Acinetobacter baumannii (strain AB0057): 19 reactions and 32 genes.
The model assigns no subsystems; reactions are grouped by the KEGG pathway of their KEGG reaction, so a group may be only a fragment of its pathway. Arrows are two-way because the pipeline did not curate directions.

1. D-fructose-1,6-bisphosphate D-glyceraldehyde-3-phosphate-lyase (glycerone-phosphate-forming), EC 4.1.2.13
   D-fructofuranose 1,6-bisphosphate(4-) <-> D-glyceraldehyde 3-phosphate + glycerone phosphate  (intracellular)
   Genes: AB57_1789 or MetaCyc_GHQY_1791_MONOMER
   KEGG R01068, R01070

2. D-glyceraldehyde-3-phosphate:NAD+ oxidoreductase (phosphorylating), EC 1.2.1.12, 1.2.1.13, 1.2.1.59
   H(+) + NADH(2-) + 3-phosphonato-D-glyceroyl phosphate(4-) <-> D-glyceraldehyde 3-phosphate + NAD(+) + phosphate  (intracellular)
   Genes: AB57_1312 or AB57_2944 or MetaCyc_GHQY_2931_MONOMER
   KEGG R01061

3. D-glyceraldehyde-3-phosphate aldose-ketose-isomerase, EC 5.3.1.1
   glycerone phosphate <-> D-glyceraldehyde 3-phosphate  (intracellular)
   Genes: AB57_0411 or MetaCyc_GHQY_423_MONOMER
   KEGG R01015

4. Sedoheptulose-7-phosphate:D-glyceraldehyde-3-phosphate glycolaldehyde transferase, EC 2.2.1.1
   sedoheptulose 7-phosphate(2-) + D-glyceraldehyde 3-phosphate <-> D-xylulose 5-phosphate(2-) + D-ribose 5-phosphate  (intracellular)
   Genes: AB57_1046 or AB57_1047 or AB57_1762 or MetaCyc_GHQY_1063_MONOMER or MetaCyc_GHQY_1064_MONOMER or MetaCyc_GHQY_1765_MONOMER
   KEGG R01641

5. D-ribose-5-phosphate aldose-ketose-isomerase, EC 5.3.1.20, 5.3.1.6
   D-ribulose 5-phosphate(2-) <-> D-ribose 5-phosphate  (intracellular)
   Genes: AB57_2251 or MetaCyc_GHQY_2246_MONOMER
   KEGG R01056

6. D-Ribulose-5-phosphate 3-epimerase, EC 5.1.3.1
   D-xylulose 5-phosphate(2-) <-> D-ribulose 5-phosphate(2-)  (intracellular)
   Genes: AB57_0753 or MetaCyc_GHQY_765_MONOMER
   KEGG R01529

7. D-Fructose 6-phosphate:D-glyceraldehyde-3-phosphate glycolaldehyde transferase, EC 2.2.1.1
   D-xylulose 5-phosphate(2-) + D-erythrose 4-phosphate(2-) <-> D-glyceraldehyde 3-phosphate + beta-D-fructofuranose 6-phosphate(2-)  (intracellular)
   Genes: AB57_1046 or AB57_1047 or AB57_1762 or MetaCyc_GHQY_1063_MONOMER or MetaCyc_GHQY_1064_MONOMER or MetaCyc_GHQY_1765_MONOMER
   KEGG R01067, R01830

8. D-glyceraldehyde-3-phosphate:NADP+ oxidoreductase (phosphorylating), EC 1.2.1.13, 1.2.1.59
   H(+) + 3-phosphonato-D-glyceroyl phosphate(4-) + NADPH <-> NADP(+) + D-glyceraldehyde 3-phosphate + phosphate  (intracellular)
   Genes: AB57_1312 or AB57_2944 or MetaCyc_GHQY_2931_MONOMER
   KEGG R01063

9. (S)-Malate:NADP+ oxidoreductase(oxaloacetate-decarboxylating), EC 1.1.1.38, 1.1.1.39, 1.1.1.40, 4.1.1.3
   CO(2) + pyruvate + NADPH <-> NADP(+) + (S)-malate  (intracellular)
   Genes: AB57_2773 or MetaCyc_GHQY_2761_MONOMER
   KEGG R00216

10. (S)-malate:NAD+ oxidoreductase, EC 1.1.1.299, 1.1.1.37, 1.1.1.38
   H(+) + NADH(2-) + oxaloacetate <-> NAD(+) + (S)-malate  (intracellular)
   Genes: AB57_3474 or MetaCyc_GHQY_3464_MONOMER
   KEGG R00342

11. (S)-malate:NAD+ oxidoreductase (decarboxylating), EC 1.1.1.38, 1.1.1.39, 1.1.1.40, 4.1.1.3
   NAD(+) + (S)-malate <-> NADH(2-) + CO(2) + pyruvate  (intracellular)
   Genes: AB57_0179 or AB57_2773 or MetaCyc_GHQY_185_MONOMER
   KEGG R00214

12. phosphate:oxaloacetate carboxy-lyase (adding phosphate;phosphoenolpyruvate-forming), EC 4.1.1.31
   H(+) + oxaloacetate + phosphate <-> CO(2) + H2O + phosphoenolpyruvate  (intracellular)
   Genes: AB57_3906 or AB57_3085
   KEGG R00345

13. ATP:oxaloacetate carboxy-lyase (transphosphorylating;phosphoenolpyruvate-forming), EC 4.1.1.49
   CO(2) + ADP + phosphoenolpyruvate <-> ATP + oxaloacetate  (intracellular)
   Genes: AB57_3085 or AB57_3906
   KEGG R00341

14. L-Aspartate:2-oxoglutarate aminotransferase, EC 2.6.1.1
   oxaloacetate + L-glutamate <-> 2-oxoglutarate + L-aspartate(1-)  (intracellular)
   Genes: AB57_2951 or MetaCyc_GHQY_2938_MONOMER
   KEGG R00355

15. L-Alanine:2-oxoglutarate aminotransferase, EC 2.6.1.2
   pyruvate + L-glutamate <-> 2-oxoglutarate + L-alanine zwitterion  (intracellular)
   Genes: AB57_1699
   KEGG R00258

16. (S)-malate:NADP+ oxidoreductase, EC 1.1.1.299, 1.1.1.82
   H(+) + oxaloacetate + NADPH <-> NADP(+) + (S)-malate  (intracellular)
   Genes: AB57_3474
   KEGG R00343

17. D-Fructose-1,6-bisphosphate 1-phosphohydrolase, EC 3.1.3.11
   H2O + D-fructofuranose 1,6-bisphosphate(4-) <-> beta-D-fructofuranose 6-phosphate(2-) + phosphate  (intracellular)
   Genes: AB57_3005 or MetaCyc_GHQY_2990_MONOMER
   KEGG R00762, R04780

18. Sedoheptulose 1,7-bisphosphate D-glyceraldehyde-3-phosphate-lyase, EC 4.1.2.-, 4.1.2.13
   D-erythrose 4-phosphate(2-) + glycerone phosphate <-> sedoheptulose 1,7-bisphosphate(4-)  (intracellular)
   Genes: AB57_1789
   KEGG R01829

19. ATP:3-phospho-D-glycerate 1-phosphotransferase, EC 2.7.2.3
   3-phosphonato-D-glyceroyl phosphate(4-) + ADP <-> 3-phospho-D-glycerate + ATP  (intracellular)
   Genes: AB57_1787 or MetaCyc_GHQY_1789_MONOMER
   KEGG R01512

Subsystem: Carbon fixation in photosynthetic organisms